One subsystem of Klebsiella_oxytoca_Metacyc (JunGeng/Microbiota-D3), a genome-scale metabolic model of Klebsiella oxytoca: 3 reactions and 3 genes.

reaction | equation | compartment | EC | gene rule | PMID
hydroxyethylthiazole kinase | ATP + 5-(2-hydroxyethyl)-4-methylthiazole -> ADP + H+ + 4-methyl-5-(2-phosphooxyethyl)thiazole | system | 2.7.1.50 | WP_047723265.1 | -
TMP diphosphorylase;thiamine-phosphate diphosphorylase;thiamine monophosphate pyrophosphorylase;thiamine phosphate synthase | 4-amino-2-methyl-5-(diphosphooxymethyl)pyrimidine + H+ + 4-methyl-5-(2-phosphooxyethyl)thiazole -> diphosphate + thiamine phosphate | system | 2.5.1.3 | WP_032747405.1 | -
thiamine-monophosphate kinase;thiamine monophosphate kinase | ATP + thiamine phosphate -> ADP + thiamine diphosphate | system | 2.7.4.16 | WP_047724315.1 | -

Genes: WP_047723265.1, WP_032747405.1, WP_047724315.1

Subsystem: thiamine salvage II